Pathway: Glycerolipid metabolism - Sphingobium sp. TA15
KEGG pathway spta00561
Organism: Sphingobium sp. TA15 (Prokaryotes > Bacteria > Alphaproteobacteria > Sphingobium)
Derived from the reference map by orthology, which does not show that the pathway is active here.
Only part of this genome's gene assignments is listed here.
Class: Metabolism > Lipid metabolism

## Reactions
  Glycerol => sn-Glycerol 3-phosphate. ATP + Glycerol <=> ADP + sn-Glycerol 3-phosphate (R00847, EC 2.7.1.30). Catalysed by glycerol kinase: glpK (Sj15T_33570).
  Acyl-[acyl-carrier protein] => Acyl phosphate. Acyl-[acyl-carrier protein] + Orthophosphate <=> Acyl phosphate + Acyl-carrier protein (R12240, EC 2.3.1.274). Catalysed by phosphate acyltransferase: plsX (Sj15T_24700).
